One subsystem of Leptolyngbya_sp.O-77 (paromita98/RECONSTRUCTION-OF-GENOME-SCALE-METABOLIC-MODEL), a genome-scale metabolic model of an organism or community that the file does not name: 4 reactions and 2 genes.

1. 3-Sulfo-L-alanine carboxy-lyase (taurine-forming), EC 4.1.1.29
   H+ + L-Cysteate -> CO2 + Taurine  (cytosol)
   Genes: NZ_AP017367_1_2358988_2357783

2. N,N-dimethylaniline,NADPH:oxygen oxidoreductase(N-oxide-forming), EC 1.14.13.8, 1.13.12.11
   H+ + O2 + NADPH + N,N-Dimethylaniline <-> H2O + NADP + N,N-Dimethylaniline N-oxide  (cytosol)
   Genes: NZ_AP017367_1_3408212_3409462

3. N,N,N-trimethylamine,NADPH:oxygen oxidoreductase (N-oxide-forming), EC 1.14.13.8, 1.13.12.11
   O2 + NADH + (CH3)3N -> H2O + NAD + (CH3)3NO  (cytosol)
   Genes: NZ_AP017367_1_3408212_3409462

4. tamoxifen,NADPH:oxygen oxidoreductase (N-oxide-forming), EC 1.14.13.8, 1.13.12.11
   O2 + NADPH + Tamoxifen <-> H2O + NADP + Tamoxifen N-oxide  (cytosol)
   Genes: NZ_AP017367_1_3408212_3409462

Subsystem: taurine biosynthesis I